Achromobacter xylosoxidans EHA_G1407 (cristalzucsd/Achromobacter_xylosoxidans): Pentose phosphate pathway
Organism: Achromobacter xylosoxidans
11 reactions and 11 genes.
The model file names no subsystems; reactions are grouped by the subsystem or pathway that their identifiers have in BiGG, VMH, KEGG or MetaCyc, so a group may be only a fragment of its pathway.

- NADP+ + D-Glucose 6-phosphate <-> H+ + 6-phospho-D-glucono-1,5-lactone + NADPH in the cytoplasm. Glucose 6-phosphate dehydrogenase (EC 1.1.1.363, 1.1.1.49), encoded by fig|222.368.peg.5687.
- H2O + 6-phospho-D-glucono-1,5-lactone -> H+ + 6-Phospho-D-gluconate in the cytoplasm. 6-phosphogluconolactonase (EC 3.1.1.31), encoded by fig|222.368.peg.2648.
- 6-Phospho-D-gluconate -> H2O + 2-Dehydro-3-deoxy-D-gluconate 6-phosphate in the cytoplasm. 6-phosphogluconate dehydratase (EC 4.2.1.12), encoded by fig|222.368.peg.2233.
- 2-Dehydro-3-deoxy-D-gluconate 6-phosphate -> Glyceraldehyde 3-phosphate + Pyruvate in the cytoplasm. 2-dehydro-3-deoxy-phosphogluconate aldolase (EC 4.1.2.14, 4.1.2.55), encoded by fig|222.368.peg.5133.
- Glyceraldehyde 3-phosphate + Sedoheptulose 7-phosphate <-> D-Erythrose 4-phosphate + D-Fructose 6-phosphate in the cytoplasm. Transaldolase (EC 2.2.1.2), encoded by fig|222.368.peg.4732 or fig|222.368.peg.4732.
- Sedoheptulose 1,7-bisphosphate <-> Dihydroxyacetone phosphate + D-Erythrose 4-phosphate in the cytoplasm. Sedoheptulose 1,7-bisphosphate D-glyceraldehyde-3-phosphate-lyase (EC 4.1.2.13), encoded by fig|222.368.peg.4314.
- D-Xylulose 5-phosphate + D-Erythrose 4-phosphate <-> Glyceraldehyde 3-phosphate + D-Fructose 6-phosphate in the cytoplasm. Transketolase (EC 2.2.1.1), encoded by (fig|222.368.peg.4557 and fig|222.368.peg.4558) or fig|222.368.peg.4249.
- Alpha-D-Ribose 5-phosphate + D-Xylulose 5-phosphate <-> Glyceraldehyde 3-phosphate + Sedoheptulose 7-phosphate in the cytoplasm. Transketolase (EC 2.2.1.1), encoded by fig|222.368.peg.4249 or fig|222.368.peg.4558 or fig|222.368.peg.4249.
- 6-Phospho-D-gluconate + NADP+ -> D-Ribulose 5-phosphate + NADPH + CO2 in the cytoplasm. Phosphogluconate dehydrogenase (EC 1.1.1.44, 1.1.1.351), no gene assigned.
- D-Ribulose 5-phosphate <-> D-Xylulose 5-phosphate in the cytoplasm. Ribulose 5-phosphate 3-epimerase (EC 5.1.3.1), encoded by fig|222.368.peg.666.
- Alpha-D-Ribose 5-phosphate <-> D-Ribulose 5-phosphate in the cytoplasm. Ribose-5-phosphate isomerase (EC 5.3.1.6), encoded by fig|222.368.peg.5345.

Genes: fig|222.368.peg.5133, fig|222.368.peg.2648, fig|222.368.peg.666, fig|222.368.peg.4732, fig|222.368.peg.4249, fig|222.368.peg.4558, fig|222.368.peg.2233, fig|222.368.peg.5687, fig|222.368.peg.4314, fig|222.368.peg.4557, fig|222.368.peg.5345